One subsystem of Path2Models BMID000000142578, a genome-scale metabolic model of Desulfovibrio vulgaris (strain RCH1): 1 reaction and 1 gene.
The model assigns no subsystems; reactions are grouped by the KEGG pathway of their KEGG reaction, so a group may be only a fragment of its pathway. Arrows are two-way because the pipeline did not curate directions.

1. (R)-Pantoate:beta-alanine ligase (AMP-forming), EC 6.3.2.1
   H(+) + diphosphate(3-) + AMP + (R)-pantothenate <-> beta-alanine zwitterion + ATP + (R)-pantoate  (intracellular)
   Genes: Deval_2263
   KEGG R02473

Subsystem: beta-Alanine metabolism